Reactions with no subsystem in Burkholderia gladioli (strain BSR3) (part 3 of 7)
Subsystem of Path2Models BMID000000140602, a genome-scale metabolic model of Burkholderia gladioli (strain BSR3). It holds 966 reactions and 893 genes.

reaction | equation | compartment | EC | gene rule | PMID
MNXR61473_i | H(+) + NADH(2-) + a [lipoyl-carrier protein] N6-lipoyl-L-lysine <=> a [lipoyl-carrier protein] N6-dihydrolipoyl-L-lysine + NAD(+) | intracellular | 1.8.1.4 | MetaCyc_GHSQ_1841_MONOMER or MetaCyc_GHSQ_2855_MONOMER | -
MNXR22917_i | H(+) + NADH(2-) + a [2-oxoglutarate dehydrogenase E2 protein] N6-lipoyl-L-lysine <=> a [2-oxoglutarate dehydrogenase E2 protein] N6-dihydrolipoyl-L-lysine + NAD(+) | intracellular | 1.8.1.4 | MetaCyc_GHSQ_4769_MONOMER or MetaCyc_GHSQ_1839_MONOMER | -
MNXR63852_i | H(+) + a [2-oxoglutarate dehydrogenase E2 protein] N6-dihydrolipoyl-L-lysine + succinyl-CoA <=> CoA + a [2-oxoglutarate dehydrogenase E2 protein] N6-S-succinyldihydrolipoyl-L-lysine | intracellular | 2.3.1.61 | MetaCyc_GHSQ_4769_MONOMER or MetaCyc_GHSQ_1839_MONOMER | -
MNXR19607_i | 2 H(+) + a [2-oxoglutarate dehydrogenase E2 protein] N6-lipoyl-L-lysine + 2-oxoglutarate <=> a [2-oxoglutarate dehydrogenase E2 protein] N6-S-succinyldihydrolipoyl-L-lysine + CO(2) | intracellular | 1.2.4.2 | MetaCyc_GHSQ_4769_MONOMER or MetaCyc_GHSQ_5162_MONOMER or MetaCyc_GHSQ_1839_MONOMER or MetaCyc_GHSQ_3288_MONOMER | -
MNXR61463_i | H(+) + 3-methyl-2-oxobutanoate + an [apo BCAA dehydrogenase E2 protein] N6-lipoyl-L-lysine <=> an [apo BCAA dehydrogenase E2 protein] N6-S-[2-methylpropanoyl]dihydrolipoyl-L-lysine + CO(2) | intracellular | 1.2.4.4 | MetaCyc_GHSQ_4270_MONOMER or MetaCyc_GHSQ_4271_MONOMER | -
MNXR19382_i | isobutyryl-CoA + an [apo BCAA dehydrogenase E2 protein] N6-dihydrolipoyl-L-lysine <=> an [apo BCAA dehydrogenase E2 protein] N6-S-[2-methylpropanoyl]dihydrolipoyl-L-lysine + CoA | intracellular | 2.3.1.168 | MetaCyc_GHSQ_4270_MONOMER or MetaCyc_GHSQ_4271_MONOMER | -
3-methyl-2-oxobutanoate:NAD+ oxidoreductase (CoA-mehtylpropanoylating) | CoA + 3-methyl-2-oxobutanoate + NAD(+) <=> NADH(2-) + CO(2) + isobutyryl-CoA | intracellular | 1.2.1.25 | MetaCyc_GHSQ_4270_MONOMER or MetaCyc_GHSQ_4271_MONOMER | -
MNXR63793_i | H(+) + a hexanoyl-[acp] + malonyl-CoA <=> CoA + CO(2) + a 3-oxo-octanoyl-[acp] | intracellular | 2.3.1.41 | MetaCyc_GHSQ_7424_MONOMER or MetaCyc_GHSQ_725_MONOMER or MetaCyc_GHSQ_2201_MONOMER | -
MNXR37881_i | CO(2) + a 3-oxo-octanoyl-[acp] + holo-[acyl-carrier protein] <=> a malonyl-[acp] + a hexanoyl-[acp] | intracellular | 2.3.1.41 | - | -
MNXR64047_i | a cis-delta13-C32:1-[acp] + a malonyl-[acp] <=> a cis-delta15-3-oxo-C34:1-[acp] + CO(2) + holo-[acyl-carrier protein] | intracellular | 2.3.1.41 | - | -
MNXR63809_i | holo-[acyl-carrier protein] + malonyl-CoA <=> CoA + a malonate decarboxylase (malonyl form) | intracellular | 2.3.1.- | - | -
MNXR23977_i | malonate(2-) + a malonate decarboxylase (acetyl form) <=> acetate + a malonate decarboxylase (malonyl form) | intracellular | 2.3.1.187 | - | -
MNXR23978_i | H(+) + a malonate decarboxylase (malonyl form) <=> CO(2) + a malonate decarboxylase (acetyl form) | intracellular | 4.1.1.87 | MetaCyc_GHSQ_1346_MONOMER or MetaCyc_GHSQ_1348_MONOMER | -
MNXR64034_i | a cis-delta11-C30:1-[acp] + a malonyl-[acp] <=> a cis-delta13-3-oxo-C32:1-[acp] + CO(2) + holo-[acyl-carrier protein] | intracellular | 2.3.1.41 | - | -
MNXR64045_i | a cis-delta5-C24:1-[acp] + a malonyl-[acp] <=> a cis-delta7-3-oxo-C26:1-[acp] + CO(2) + holo-[acyl-carrier protein] | intracellular | 2.3.1.41 | - | -
MNXR64020_i | a cis-delta11-3-oxo-C30:1-[acp] + CO(2) + holo-[acyl-carrier protein] <=> a cis-delta9-C28:1-[acp] + a malonyl-[acp] | intracellular | 2.3.1.41 | - | -
MNXR64009_i | a cis-delta17-C36:1-[acp] + a malonyl-[acp] <=> a cis-delta19-3-oxo-C38:1-[acp] + CO(2) + holo-[acyl-carrier protein] | intracellular | 2.3.1.41 | - | -
MNXR37315_i | a 3-oxo-cis-Δ7-tetradecenoyl-[acp] + CO(2) + holo-[acyl-carrier protein] <=> a cis-Δ5-dodecenoyl-[acp] + a malonyl-[acp] | intracellular | 2.3.1.41 | MetaCyc_GHSQ_7424_MONOMER or MetaCyc_GHSQ_725_MONOMER or MetaCyc_GHSQ_2201_MONOMER | -
MNXR36837_i | CO(2) + a 3-oxoacyl-[acp] + holo-[acyl-carrier protein] <=> a 2,3,4-saturated fatty acyl-[acp] + a malonyl-[acp] | intracellular | 2.3.1.41 | - | -
MNXR20330_i | H(+) + NADH(2-) + a trans-2-enoyl-[acyl-carrier protein] <=> a 2,3,4-saturated fatty acyl-[acp] + NAD(+) | intracellular | 1.3.1.9 | - | -
MNXR20331_i | H(+) + a trans-2-enoyl-[acyl-carrier protein] + NADPH <=> NADP(+) + a 2,3,4-saturated fatty acyl-[acp] | intracellular | 1.3.1.10 | - | -
MNXR63931_i | a 1,2-diacylglycerol-3-phosphate + holo-[acyl-carrier protein] <=> 1-acyl-sn-glycerol 3-phosphate + a 2,3,4-saturated fatty acyl-[acp] | intracellular | 2.3.1.51 | - | -
acyl-ACP:1-acyl-sn-glycerol-3-phosphate 2-O-acyltransferase | a 1,2-diacylglycerol-3-phosphate + holo-[acyl-carrier protein] <=> 1-acyl-sn-glycerol 3-phosphate + acyl-[acyl-carrier protein] | intracellular | 2.3.1.51 | MetaCyc_GHSQ_799_MONOMER | -
acyl-ACP:sn-glycerol-3-phosphate 1-O-acyltransferase | sn-glycerol 3-phosphate(2-) + acyl-[acyl-carrier protein] <=> 1-acyl-sn-glycerol 3-phosphate + holo-[acyl-carrier protein] | intracellular | 2.3.1.15 | - | -
MNXR64084_i | a cis-delta15-C34:1-[acp] + a malonyl-[acp] <=> a cis-delta17-3-oxo-C36:1-[acp] + CO(2) + holo-[acyl-carrier protein] | intracellular | 2.3.1.41 | - | -
MNXR37413_i | a 3-oxo-pimelyl-[acp] methyl ester + CO(2) + holo-[acyl-carrier protein] <=> a glutaryl-[acp] methyl ester + a malonyl-[acp] | intracellular | 2.3.1.41 | - | -
MNXR64033_i | a cis-delta7-C26:1-[acp] + a malonyl-[acp] <=> a cis-delta9-3-oxo-C28:1-[acp] + CO(2) + holo-[acyl-carrier protein] | intracellular | 2.3.1.41 | - | -
MNXR37316_i | a 3-oxo-cis-Δ9-hexadecenoyl-[acp] + CO(2) + holo-[acyl-carrier protein] <=> a cis-Δ7-tetradecenoyl-[acp] + a malonyl-[acp] | intracellular | 2.3.1.41 | - | -
MNXR20967_i | H(+) + a trans-Δ3-cis-Δ7-tetradecenoyl-[acp] + NADPH <=> a cis-Δ7-tetradecenoyl-[acp] + NADP(+) | intracellular | 1.3.1.10 | - | -
hydrogen:NADP+ oxidoreductase | H(+) + NADPH <=> NADP(+) + H2 | intracellular | 1.12.1.2, 1.12.1.3 | MetaCyc_GHSQ_2868_MONOMER | -
MNXR62576_i | 2 H(+) + a reduced hydrogenase 3 <=> an oxidized hydrogenase 3 + H2 | intracellular | - | MetaCyc_GHSQ_2868_MONOMER | -
MNXR22038_i | H(+) + a reduced hydrogenase 3 + CO(2) <=> an oxidized hydrogenase 3 + formate | intracellular | - | MetaCyc_GHSQ_5759_MONOMER or MetaCyc_GHSQ_964_MONOMER or MetaCyc_GHSQ_965_MONOMER | -
MNXR37029_i | H2O + N-formylkynurenine <=> 3 H(+) + L-kynurenine zwitterion + formate | intracellular | 3.5.1.9 | MetaCyc_GHSQ_3354_MONOMER | -
MNXR63855_i | formate + oxalyl-CoA(5-) <=> oxalate(2-) + formyl-CoA | intracellular | 2.8.3.16 | MetaCyc_GHSQ_4319_MONOMER | -
MNXR62057_i | H(+) + oxalyl-CoA(5-) <=> CO(2) + formyl-CoA | intracellular | 4.1.1.8 | MetaCyc_GHSQ_1507_MONOMER | -
MNXR63794_i | H(+) + an octanoyl-[acp] + malonyl-CoA <=> CoA + CO(2) + a 3-oxo-decanoyl-[acp] | intracellular | 2.3.1.41 | MetaCyc_GHSQ_7424_MONOMER or MetaCyc_GHSQ_725_MONOMER or MetaCyc_GHSQ_2201_MONOMER | -
MNXR37882_i | CO(2) + a 3-oxo-decanoyl-[acp] + holo-[acyl-carrier protein] <=> an octanoyl-[acp] + a malonyl-[acp] | intracellular | 2.3.1.41 | - | -
MNXR62130_i | H(+) + 5'-S-methyl-5'-thioadenosine + VAI-2 + holo-[acyl-carrier protein] <=> S-adenosyl-L-methionine + an octanoyl-[acp] | intracellular | 2.3.1.184 | MetaCyc_GHSQ_5075_MONOMER | -
MNXR49698_i | S-adenosyl-L-homocysteine + a methylated methyl acceptor <=> S-adenosyl-L-methionine + a demethylated methyl acceptor | intracellular | 2.1.1.- | - | -
MNXR36762_i | H(+) + 5-methoxy-2-methyl-3-octaprenylhydroquinone + S-adenosyl-L-homocysteine <=> S-adenosyl-L-methionine + 6-methoxy-2-octaprenylhydroquinone | intracellular | 2.1.1.201 | MetaCyc_GHSQ_5950_MONOMER | -
MNXR36761_i | H2O + NADP(+) + 6-methoxy-2-octaprenylhydroquinone <=> H(+) + 2-methoxy-6-(all-trans-octaprenyl)phenol + dioxygen + NADPH | intracellular | 1.14.13.- | MetaCyc_GHSQ_639_MONOMER | -
L-phenylalanine,tetrahydrobiopterin:oxygen oxidoreductase(4-hydroxylating) | 5,6,7,8-tetrahydrobiopterin + dioxygen + L-phenylalanine <=> 4a-hydroxytetrahydrobiopterin + L-tyrosine zwitterion | intracellular | 1.14.16.1 | MetaCyc_GHSQ_64_MONOMER | -
MNXR37718_i | 4a-hydroxytetrahydrobiopterin <=> H2O + 7,8-dihydrobiopterin | intracellular | 4.2.1.96 | MetaCyc_GHSQ_63_MONOMER | -
MNXR37719_i | 5,6,7,8-tetrahydrobiopterin + NAD(+) <=> H(+) + NADH(2-) + 7,8-dihydrobiopterin | intracellular | 1.5.1.- | - | -
MNXR22918_i | H(+) + NADH(2-) + an [apo BCAA dehydrogenase E2 protein] N6-lipoyl-L-lysine <=> an [apo BCAA dehydrogenase E2 protein] N6-dihydrolipoyl-L-lysine + NAD(+) | intracellular | 1.8.1.4 | MetaCyc_GHSQ_4270_MONOMER or MetaCyc_GHSQ_4271_MONOMER | -
MNXR37192_i | 2-methylbutanoyl-CoA + an [apo BCAA dehydrogenase E2 protein] N6-dihydrolipoyl-L-lysine <=> [lipoamide acyltransferase] N6-S-[2-methylbutanoyl]dihydrolipoyl-L-lysine + CoA | intracellular | 2.3.1.168 | - | -
MNXR20554_i | (S)-3-methyl-2-oxovalerate + an [apo BCAA dehydrogenase E2 protein] N6-lipoyl-L-lysine <=> [lipoamide acyltransferase] N6-S-[2-methylbutanoyl]dihydrolipoyl-L-lysine + CO(2) | intracellular | 1.2.4.4 | - | -
MNXR63788_i | H(+) + a palmitoyl-[acp] + malonyl-CoA <=> a 3-oxo-stearoyl-[acp] + CoA + CO(2) | intracellular | 2.3.1.41 | MetaCyc_GHSQ_7424_MONOMER or MetaCyc_GHSQ_725_MONOMER or MetaCyc_GHSQ_2201_MONOMER | -
RXN3O-1803 | a palmitoyl-[acp] + a malonyl-[acp] <=> a 3-oxo-stearoyl-[acp] + CO(2) + holo-[acyl-carrier protein] | intracellular | - | - | -
MNXR23932_i | H(+) + a 3-oxo-stearoyl-[acp] + NADPH <=> a (R)-3-hydroxystearoyl-[acp] + NADP(+) | intracellular | 1.1.1.100 | - | -
MNXR23933_i | a trans-octadec-2-enoyl-[acp] + H2O <=> a (R)-3-hydroxystearoyl-[acp] | intracellular | 4.2.1.59 | - | -
MNXR24381_i | a (1'-hydroxy-3',5'-dioxo-2'-(3''-oxobutanoyl)cyclohexyl)-3,5-dioxohexanethioate-[PKS-acp] + NADPH <=> a (1',5'-dihydroxy-3'-oxo-2'-(3''-oxobutanoyl)cyclohexyl)-3,5-dioxohexanethioate-[PKS-acp] + NADP(+) | intracellular | 1.3.1.- | MetaCyc_GHSQ_4454_MONOMER or MetaCyc_GHSQ_4585_MONOMER or MetaCyc_GHSQ_4804_MONOMER or MetaCyc_GHSQ_5453_MONOMER or MetaCyc_GHSQ_6618_MONOMER or MetaCyc_GHSQ_1704_MONOMER or MetaCyc_GHSQ_2047_MONOMER or MetaCyc_GHSQ_2482_MONOMER or MetaCyc_GHSQ_2695_MONOMER or MetaCyc_GHSQ_3310_MONOMER or MetaCyc_GHSQ_3859_MONOMER | -
reduced-riboflavin:NADP+ oxidoreductase | 2 H(+) + riboflavin + NADPH <=> H(+) + reduced riboflavin + NADP(+) | intracellular | 1.5.1.30, 1.5.1.41 | MetaCyc_GHSQ_4595_MONOMER or MetaCyc_GHSQ_5586_MONOMER or MetaCyc_GHSQ_3719_MONOMER | -
MNXR9994_i | H(+) + 3alpha,12alpha-dihydroxy-7-oxo-5beta-cholanate + NADPH <=> 7-epicholate + NADP(+) | intracellular | 1.1.1.201 | - | -
12beta-hydroxysteroid:NADP+ 12-oxidoreductase | H(+) + 3alpha,7alpha-dihydroxy-12-oxo-5beta-cholanate + NADPH <=> 3alpha,7alpha,12beta-trihydroxy-5beta-cholanate + NADP(+) | intracellular | 1.1.1.238 | - | -
3alpha,7alpha,12alpha-trihydroxy-5beta-cholanate:NADP+ 12-oxidoreductase | H(+) + 3alpha,7alpha-dihydroxy-12-oxo-5beta-cholanate + NADPH <=> cholate + NADP(+) | intracellular | 1.1.1.176 | - | -
MNXR21502_i | H(+) + NADH(2-) + 3-dehydrocholate <=> cholate + NAD(+) | intracellular | 1.1.1.- | - | -
3alpha,7alpha,12alpha-Trihydroxy-5beta-cholanate:NAD+ 7-oxidoreductase | H(+) + NADH(2-) + 3alpha,12alpha-dihydroxy-7-oxo-5beta-cholanate <=> cholate + NAD(+) | intracellular | 1.1.1.159 | MetaCyc_GHSQ_3178_MONOMER | -
Dihydrolipoamide:NAD+ oxidoreductase | H(+) + NADH(2-) + lipoamide <=> (R)-dihydrolipoamide + NAD(+) | intracellular | 1.8.1.4 | MetaCyc_GHSQ_1841_MONOMER or MetaCyc_GHSQ_2855_MONOMER | -
MNXR22555_i | H2O + D-glyceraldehyde 3-phosphate + NAD(+) <=> 2 H(+) + NADH(2-) + 3-phospho-D-glycerate | intracellular | 1.2.1.3 | MetaCyc_GHSQ_4809_MONOMER or MetaCyc_GHSQ_6906_MONOMER or MetaCyc_GHSQ_493_MONOMER or MetaCyc_GHSQ_2907_MONOMER or MetaCyc_GHSQ_3853_MONOMER | -
MNXR24001_i | H2O + NAD(+) + 3-dimethylsulfoniopropionaldehyde <=> 2 H(+) + NADH(2-) + S,S-dimethyl-beta-propiothetin | intracellular | 1.2.1.3 | MetaCyc_GHSQ_4809_MONOMER or MetaCyc_GHSQ_6906_MONOMER or MetaCyc_GHSQ_493_MONOMER or MetaCyc_GHSQ_2907_MONOMER or MetaCyc_GHSQ_3853_MONOMER | -
R04049 | H(+) + NADH(2-) + 3-dehydro-2-deoxy-D-gluconate <=> 2-deoxy-D-gluconate + NAD(+) | intracellular | 1.1.1.125 | MetaCyc_GHSQ_2723_MONOMER | -
MNXR64144_i | H2O + fatty aldehyde + NAD(+) <=> 2 H(+) + NADH(2-) + a 2,3,4-saturated fatty acid | intracellular | 1.2.1.- | MetaCyc_GHSQ_4809_MONOMER or MetaCyc_GHSQ_6906_MONOMER or MetaCyc_GHSQ_493_MONOMER or MetaCyc_GHSQ_2907_MONOMER or MetaCyc_GHSQ_3853_MONOMER | -
MNXR61858_i | diphosphate(3-) + AMP + a 2,3,4-saturated fatty acyl CoA <=> CoA + ATP + a 2,3,4-saturated fatty acid | intracellular | 6.2.1.3 | MetaCyc_GHSQ_7108_MONOMER or MetaCyc_GHSQ_4865_MONOMER or MetaCyc_GHSQ_2413_MONOMER | -
MNXR62414_i | 2 H(+) + NADH(2-) + (2-trans-6-trans)-farnesoate <=> (2E,6E)-farnesal + H2O + NAD(+) | intracellular | 1.2.1.3 | MetaCyc_GHSQ_4809_MONOMER or MetaCyc_GHSQ_6906_MONOMER or MetaCyc_GHSQ_493_MONOMER or MetaCyc_GHSQ_2907_MONOMER or MetaCyc_GHSQ_3853_MONOMER | -
RXN66-479 | phytenal: C20H38O + NAD(+) + H2O <=> phytenate: C20H37O2 + NADH(2-) + 2 H(+) | intracellular | - | - | -
MNXR20704_i | H2O + octanal + NAD(+) <=> 2 H(+) + NADH(2-) + octanoate | intracellular | 1.2.1.3 | MetaCyc_GHSQ_7538_MONOMER or MetaCyc_GHSQ_4506_MONOMER or MetaCyc_GHSQ_4513_MONOMER or MetaCyc_GHSQ_4979_MONOMER or MetaCyc_GHSQ_5106_MONOMER or MetaCyc_GHSQ_5386_MONOMER or MetaCyc_GHSQ_5476_MONOMER or MetaCyc_GHSQ_5833_MONOMER or MetaCyc_GHSQ_6023_MONOMER or MetaCyc_GHSQ_6050_MONOMER or MetaCyc_GHSQ_6197_MONOMER or MetaCyc_GHSQ_6447_MONOMER or MetaCyc_GHSQ_6514_MONOMER or MetaCyc_GHSQ_112_MONOMER or MetaCyc_GHSQ_1179_MONOMER or MetaCyc_GHSQ_1500_MONOMER or MetaCyc_GHSQ_1545_MONOMER or MetaCyc_GHSQ_1627_MONOMER or MetaCyc_GHSQ_1740_MONOMER or MetaCyc_GHSQ_2894_MONOMER or MetaCyc_GHSQ_3177_MONOMER | -
MNXR64148_i | H2O + fatty aldehyde + NAD(+) <=> 2 H(+) + NADH(2-) + a straight chain 2,3,4-saturated fatty acid | intracellular | 1.2.1.- | - | -
MNXR64149_i | diphosphate(3-) + AMP + a straight chain 2,3,4-saturated fatty acyl CoA <=> CoA + ATP + a straight chain 2,3,4-saturated fatty acid | intracellular | 6.2.1.- | MetaCyc_GHSQ_7108_MONOMER or MetaCyc_GHSQ_4865_MONOMER or MetaCyc_GHSQ_2413_MONOMER | -
MNXR6913_i | H(+) + NADH(2-) + D-ribulose <=> D-ribitol + NAD(+) | intracellular | 1.1.1.56 | MetaCyc_GHSQ_4486_MONOMER | -
MNXR62693_i | 4 H(+) + NADH(2-) + 3-oxocholest-4-en-26-oate <=> 3-oxocholest-4-en-26-al + H2O + NAD(+) | intracellular | 1.2.1.- | - | -
MNXR62694_i | H(+) + NADH(2-) + dioxygen + 3-oxocholest-4-en-26-ol <=> 3-oxocholest-4-en-26-al + 2 H2O + NAD(+) | intracellular | 1.1.1.- | - | -
MNXR62675_i | H(+) + NADH(2-) + propanoyl-CoA <=> CoA + NAD(+) + propanal | intracellular | 1.2.1.- | MetaCyc_GHSQ_4282_MONOMER | -
MNXR22364_i | 2 H(+) + NADH(2-) + 3-oxo-24-ethyl-cholest-4-en-26-oate <=> 3-oxo-24-ethyl-26-al-cholest-4-ene + H2O + NAD(+) | intracellular | 1.2.1.- | - | -
MNXR22365_i | H(+) + NADH(2-) + 3-oxo-24-ethyl-26-al-cholest-4-ene <=> 3-oxo-24-ethyl-26-hydroxy-cholest-4-ene + NAD(+) | intracellular | 1.1.1.- | - | -
MNXR22366_i | H(+) + NADH(2-) + 3-oxo-24-ethyl-cholest-4-ene + dioxygen <=> 3-oxo-24-ethyl-26-hydroxy-cholest-4-ene + H2O + NAD(+) | intracellular | 1.14.13.- | - | -
MNXR22320_i | H(+) + NADH(2-) + 3,24-dioxocholest-4-en-26-oyl-CoA <=> NAD(+) + 24-hydroxy-3-oxocholest-4-en-26-oyl-CoA | intracellular | 1.1.1.35 | MetaCyc_GHSQ_4850_MONOMER or MetaCyc_GHSQ_1341_MONOMER or MetaCyc_GHSQ_2412_MONOMER or MetaCyc_GHSQ_3328_MONOMER or MetaCyc_GHSQ_3502_MONOMER or MetaCyc_GHSQ_3642_MONOMER | -
MNXR22319_i | H2O + 3-oxocholest-4,24-dien-26-oyl-CoA <=> 24-hydroxy-3-oxocholest-4-en-26-oyl-CoA | intracellular | 4.2.1.- | - | -
MNXR22345_i | H(+) + NADH(2-) + 3-[(3aS,4S,5R,7aS)-5-hydroxy-7a-methyl-1-oxo-octahydro-1H-inden-4-yl]-3-oxopropanoyl-CoA <=> NAD(+) + 3-[(3aS,4S,5R,7aS)-5-hydroxy-7a-methyl-1-oxo-octahydro-1H-inden-4-yl]-3-hydroxypropanoyl-CoA | intracellular | 1.1.1.35 | MetaCyc_GHSQ_4850_MONOMER or MetaCyc_GHSQ_1341_MONOMER or MetaCyc_GHSQ_2412_MONOMER or MetaCyc_GHSQ_3328_MONOMER or MetaCyc_GHSQ_3502_MONOMER or MetaCyc_GHSQ_3642_MONOMER | -
MNXR22344_i | H2O + (2E)-3-[(3aS,4S,5R,7aS)-5-hydroxy-7a-methyl-1-oxo-octahydro-1H-inden-4-yl]prop-2-enoyl-CoA <=> 3-[(3aS,4S,5R,7aS)-5-hydroxy-7a-methyl-1-oxo-octahydro-1H-inden-4-yl]-3-hydroxypropanoyl-CoA | intracellular | 4.2.1.- | - | -
MNXR21331_i | H(+) + NADH(2-) + 4-hydroxybenzoyl-acetyl-CoA <=> 3-(4-hydroxyphenyl)-3-hydroxy-propionyl-CoA + NAD(+) | intracellular | 1.1.1.35 | MetaCyc_GHSQ_4850_MONOMER or MetaCyc_GHSQ_1341_MONOMER or MetaCyc_GHSQ_2412_MONOMER or MetaCyc_GHSQ_3328_MONOMER or MetaCyc_GHSQ_3502_MONOMER or MetaCyc_GHSQ_3642_MONOMER | -
MNXR21330_i | H2O + 4-coumaroyl-CoA <=> 3-(4-hydroxyphenyl)-3-hydroxy-propionyl-CoA | intracellular | 4.2.1.17 | MetaCyc_GHSQ_4868_MONOMER or MetaCyc_GHSQ_4869_MONOMER or MetaCyc_GHSQ_5478_MONOMER or MetaCyc_GHSQ_5513_MONOMER or MetaCyc_GHSQ_6063_MONOMER or MetaCyc_GHSQ_6064_MONOMER or MetaCyc_GHSQ_6793_MONOMER or MetaCyc_GHSQ_2093_MONOMER or MetaCyc_GHSQ_2964_MONOMER or MetaCyc_GHSQ_3500_MONOMER or MetaCyc_GHSQ_3678_MONOMER | -
MNXR62629_i | H(+) + NADH(2-) + 3-oxohexanoyl-CoA <=> (S)-3-hydroxyhexanoyl-CoA + NAD(+) | intracellular | 1.1.1.35 | MetaCyc_GHSQ_1341_MONOMER or MetaCyc_GHSQ_2412_MONOMER or MetaCyc_GHSQ_3328_MONOMER or MetaCyc_GHSQ_3502_MONOMER or MetaCyc_GHSQ_3642_MONOMER | -
MNXR62107_i | H2O + NAD(+) + a primary alcohol <=> H(+) + NADH(2-) + alkyl hydroperoxide | intracellular | 1.8.1.- | MetaCyc_GHSQ_5271_MONOMER or MetaCyc_GHSQ_1255_MONOMER or MetaCyc_GHSQ_2138_MONOMER | -
MNXR62610_i | H(+) + NADH(2-) + 3-oxodecanoyl-CoA <=> (S)-3-hydroxydecanoyl-CoA + NAD(+) | intracellular | 1.1.1.35 | MetaCyc_GHSQ_1341_MONOMER or MetaCyc_GHSQ_2412_MONOMER or MetaCyc_GHSQ_3328_MONOMER or MetaCyc_GHSQ_3502_MONOMER or MetaCyc_GHSQ_3642_MONOMER | -
MNXR61444_i | H(+) + NADH(2-) + 3-oxo-fatty acyl-CoA(4-) <=> a (3S)-3-hydroxyacyl-CoA + NAD(+) | intracellular | 1.1.1.211, 1.1.1.35 | MetaCyc_GHSQ_1341_MONOMER or MetaCyc_GHSQ_2412_MONOMER or MetaCyc_GHSQ_3328_MONOMER or MetaCyc_GHSQ_3502_MONOMER or MetaCyc_GHSQ_3642_MONOMER or MetaCyc_GHSQ_4850_MONOMER | -
MNXR20333_i | H2O + a trans-2-enoyl-CoA <=> a (3S)-3-hydroxyacyl-CoA | intracellular | 4.2.1.17, 4.2.1.74 | MetaCyc_GHSQ_4868_MONOMER or MetaCyc_GHSQ_4869_MONOMER or MetaCyc_GHSQ_5478_MONOMER or MetaCyc_GHSQ_5513_MONOMER or MetaCyc_GHSQ_6063_MONOMER or MetaCyc_GHSQ_6064_MONOMER or MetaCyc_GHSQ_6793_MONOMER or MetaCyc_GHSQ_2093_MONOMER or MetaCyc_GHSQ_2964_MONOMER or MetaCyc_GHSQ_3500_MONOMER or MetaCyc_GHSQ_3678_MONOMER | -
MNXR20609_i | a (3R)-3-hydroxyacyl-CoA <=> a (3S)-3-hydroxyacyl-CoA | intracellular | 5.1.2.3 | MetaCyc_GHSQ_2412_MONOMER | -
MNXR37188_i | H(+) + NADH(2-) + keto-D-fructuronate <=> D-mannonate + NAD(+) | intracellular | 1.1.1.57 | - | -
FADH2:NAD+ oxidoreductase | 2 H(+) + NADH(2-) + FAD <=> H(+) + FADH2 + NAD(+) | intracellular | 1.5.1.37, 1.5.1.45 | MetaCyc_GHSQ_1550_MONOMER | -
MNXR23444_i | H(+) + NADH(2-) + FMNH2 + dioxygen <=> 5,6-dimethylbenzimidazole + D-erythrose 4-phosphate(2-) + unknown + NAD(+) | intracellular | 1.14.99.40 | MetaCyc_GHSQ_767_MONOMER | -
MNXR26379_i | 2 H(+) + NADH(2-) + urate <=> 9H-xanthine + H2O + NAD(+) | intracellular | 1.17.1.4 | - | -
MNXR21910_i | H(+) + NADH(2-) + L-2,4-diketo-3-deoxyrhamnonate <=> 2-dehydro-3-deoxy-L-rhamnonate + NAD(+) | intracellular | - | MetaCyc_GHSQ_1701_MONOMER | -
Secondary_alcohol:NAD+ oxidoreductase | H(+) + NADH(2-) + ketone <=> a secondary alcohol + NAD(+) | intracellular | 1.1.1.1, 1.1.1.- | MetaCyc_GHSQ_4779_MONOMER or MetaCyc_GHSQ_4805_MONOMER or MetaCyc_GHSQ_5013_MONOMER or MetaCyc_GHSQ_6674_MONOMER or MetaCyc_GHSQ_6697_MONOMER or MetaCyc_GHSQ_6905_MONOMER or MetaCyc_GHSQ_1276_MONOMER or MetaCyc_GHSQ_2238_MONOMER or MetaCyc_GHSQ_2408_MONOMER or MetaCyc_GHSQ_2758_MONOMER or MetaCyc_GHSQ_2992_MONOMER or MetaCyc_GHSQ_3428_MONOMER or MetaCyc_GHSQ_3435_MONOMER | -
MNXR23934_i | H(+) + NADH(2-) + a trans-octadec-2-enoyl-[acp] <=> a stearoyl-[acp] + NAD(+) | intracellular | 1.3.1.9 | - | -
MNXR63775_i | H2O + a stearoyl-[acp] <=> H(+) + stearate + holo-[acyl-carrier protein] | intracellular | 3.1.2.14 | - | -
MNXR37880_i | CO(2) + a 3-oxo-hexanoyl-[acp] + holo-[acyl-carrier protein] <=> a butyryl-[acp] + a malonyl-[acp] | intracellular | 2.3.1.41 | - | -
MNXR63792_i | H(+) + a butyryl-[acp] + malonyl-CoA <=> CoA + CO(2) + a 3-oxo-hexanoyl-[acp] | intracellular | 2.3.1.41 | MetaCyc_GHSQ_7424_MONOMER or MetaCyc_GHSQ_725_MONOMER or MetaCyc_GHSQ_2201_MONOMER | -
MNXR62127_i | H(+) + 5'-S-methyl-5'-thioadenosine + N-(3-oxohexanoyl)homoserine lactone + holo-[acyl-carrier protein] <=> S-adenosyl-L-methionine + a 3-oxo-hexanoyl-[acp] | intracellular | 2.3.1.184 | MetaCyc_GHSQ_5075_MONOMER | -
MNXR19361_i | H(+) + S-adenosyl-L-homocysteine + a protein L-β-isoaspartate α-methyl ester <=> S-adenosyl-L-methionine + a [protein]-L-β-isoaspartate | intracellular | 2.1.1.77 | MetaCyc_GHSQ_844_MONOMER | -
MNXR9219_i | 2 H(+) + S-adenosyl-L-methionine + cobalt-precorrin-7 <=> CO(2) + S-adenosyl-L-homocysteine + cobalt-precorrin-8x | intracellular | 2.1.1.196 | MetaCyc_GHSQ_1981_MONOMER | -
MNXR37818_i | cobalt-precorrin-8x <=> cobyrinate | intracellular | - | MetaCyc_GHSQ_1979_MONOMER | -
MNXR63614_i | 2 H2O + 2 ATP + 2 L-glutamine zwitterion + cobyrinate <=> 3 H(+) + 2 ADP + 2 L-glutamate + 2 phosphate + cob(II)yrinic acid a,c diamide(4-) | intracellular | 6.3.5.11 | MetaCyc_GHSQ_7662_MONOMER or MetaCyc_GHSQ_7551_MONOMER or MetaCyc_GHSQ_6971_MONOMER or MetaCyc_GHSQ_3965_MONOMER or MetaCyc_GHSQ_2558_MONOMER or MetaCyc_GHSQ_3192_MONOMER or MetaCyc_GHSQ_3202_MONOMER | -
MNXR62101_i | 3 H(+) + flavin mononucleotide + 2 cob(I)yrinate a,c-diamide <=> FMNH2 + 2 cob(II)yrinic acid a,c diamide(4-) | intracellular | 1.16.8.1 | - | -
MNXR55407_i | H(+) + butanal + H2O + flavin mononucleotide + HSO(3)(-) <=> FMNH2 + dioxygen + butane-1-sulfonate | intracellular | 1.14.14.5 | MetaCyc_GHSQ_7256_MONOMER or MetaCyc_GHSQ_6293_MONOMER or MetaCyc_GHSQ_2007_MONOMER | -
MNXR55404_i | H(+) + H2O + glycolaldehyde + flavin mononucleotide + HSO(3)(-) <=> 2-hydroxyethane-1-sulfonate + FMNH2 + dioxygen | intracellular | 1.14.14.5 | MetaCyc_GHSQ_7256_MONOMER or MetaCyc_GHSQ_6293_MONOMER or MetaCyc_GHSQ_2007_MONOMER | -
nitrilotriacetate,FMNH2:oxygen oxidoreductase (glyoxylate-forming) | H2O + ammoniodiacetate + flavin mononucleotide + glyoxylate <=> FMNH2 + dioxygen + nitrilotriacetate | intracellular | 1.14.14.10 | MetaCyc_GHSQ_4288_MONOMER or MetaCyc_GHSQ_5638_MONOMER | -
MNXR19333_i | nitroethane + dioxygen <=> nitrite + acetaldehyde + MNXM9214_i | intracellular | 1.13.12.16 | MetaCyc_GHSQ_3732_MONOMER | -
MNXR63891_i | 2-amino-3-hydroxybutanoic acid <=> glycine + acetaldehyde | intracellular | 4.1.2.5 | MetaCyc_GHSQ_4451_MONOMER or MetaCyc_GHSQ_5182_MONOMER or MetaCyc_GHSQ_6816_MONOMER | -
MNXR9226_i | H2O + cobalt-precorrin-5A <=> H(+) + cobalt-precorrin-5B + acetaldehyde | intracellular | 3.7.1.12 | - | -
MNXR9218_i | 2 H(+) + S-adenosyl-L-homocysteine + cobalt-precorrin-6A <=> S-adenosyl-L-methionine + cobalt-precorrin-5B | intracellular | 2.1.1.195 | - | -
MNXR17541_i | H(+) + S-adenosyl-L-homocysteine + cobalt-precorrin-7 <=> S-adenosyl-L-methionine + cobalt-precorrin-6B | intracellular | 2.1.1.- | MetaCyc_GHSQ_1981_MONOMER | -
MNXR1262_i | H(+) + cobalt-precorrin-6A + NADPH <=> cobalt-precorrin-6B + NADP(+) | intracellular | - | - | -
MNXR62624_i | H(+) + β-ketovaleryl-CoA + NADPH <=> (R)-3-hydroxyvaleryl-CoA + NADP(+) | intracellular | 1.1.1.36 | MetaCyc_GHSQ_2172_MONOMER or MetaCyc_GHSQ_2305_MONOMER | -
MNXR62894_i | H(+) + 3-oxo-fatty acyl-CoA(4-) + NADPH <=> NADP(+) + a (3R)-3-hydroxyacyl-CoA | intracellular | 1.1.1.36 | MetaCyc_GHSQ_2172_MONOMER or MetaCyc_GHSQ_2305_MONOMER | -
MNXR22956_i | a cis-2-enoyl-CoA + H2O <=> a (3R)-3-hydroxyacyl-CoA | intracellular | 4.2.1.17 | MetaCyc_GHSQ_4868_MONOMER or MetaCyc_GHSQ_4869_MONOMER or MetaCyc_GHSQ_5478_MONOMER or MetaCyc_GHSQ_5513_MONOMER or MetaCyc_GHSQ_6063_MONOMER or MetaCyc_GHSQ_6064_MONOMER or MetaCyc_GHSQ_6793_MONOMER or MetaCyc_GHSQ_2093_MONOMER or MetaCyc_GHSQ_2964_MONOMER or MetaCyc_GHSQ_3500_MONOMER or MetaCyc_GHSQ_3678_MONOMER | -
MNXR22911_i | H2O + a trans-2-enoyl-CoA <=> a (3R)-3-hydroxyacyl-CoA | intracellular | 4.2.1.119 | MetaCyc_GHSQ_4868_MONOMER or MetaCyc_GHSQ_4869_MONOMER or MetaCyc_GHSQ_5478_MONOMER or MetaCyc_GHSQ_5513_MONOMER or MetaCyc_GHSQ_6063_MONOMER or MetaCyc_GHSQ_6064_MONOMER or MetaCyc_GHSQ_6793_MONOMER or MetaCyc_GHSQ_2093_MONOMER or MetaCyc_GHSQ_2964_MONOMER or MetaCyc_GHSQ_3500_MONOMER or MetaCyc_GHSQ_3678_MONOMER | -
MNXR63284_i | H(+) + NADPH + acetoacetyl-CoA <=> (R)-3-hydroxybutanoyl-CoA(4-) + NADP(+) | intracellular | 1.1.1.36 | MetaCyc_GHSQ_4850_MONOMER | -
MNXR63991_i | CoA + a poly-β-hydroxybutyrate <=> (R)-3-hydroxybutanoyl-CoA(4-) + a poly-β-hydroxybutyrate | intracellular | 2.3.1.- | MetaCyc_GHSQ_2307_MONOMER | -
MNXR61633_i | (R)-3-hydroxybutanoate + a poly-β-hydroxybutyrate <=> H2O + a poly-β-hydroxybutyrate | intracellular | 3.1.1.75 | MetaCyc_GHSQ_3071_MONOMER | -
MNXR49847_i | H(+) + an electron-transfer-related quinone + NADPH <=> NADP(+) + an electron-transfer-related quinol | intracellular | 1.6.5.10 | MetaCyc_GHSQ_4703_MONOMER or MetaCyc_GHSQ_2295_MONOMER | -
MNXR49244_i | pyruvate + an electron-transfer-related quinol <=> an electron-transfer-related quinone + (R)-lactate | intracellular | 1.1.5.- | MetaCyc_GHSQ_6759_MONOMER | -
MNXR49865_i | glycerone phosphate + an electron-transfer-related quinol <=> an electron-transfer-related quinone + sn-glycerol 3-phosphate(2-) | intracellular | 1.1.5.3 | MetaCyc_GHSQ_3619_MONOMER | -
MNXR49238_i | NH4(+) + pyruvate + an electron-transfer-related quinol <=> D-alanine zwitterion + H2O + an electron-transfer-related quinone | intracellular | 1.4.5.- | - | -
MNXR26737_i | H2O + L-alanyl-gamma-D-glutamyl-meso-diaminopimelate-D-alanine <=> L-alanyl-gamma-D-glutamyl-meso-diaminopimelate + D-alanine zwitterion | intracellular | 3.4.17.13 | MetaCyc_GHSQ_2479_MONOMER | -
MNXR19855_i | D-alanine zwitterion + N-Acetyl-D-glucosaminyl-N-acetylmuramoyl-L-Ala-D-glutamyl-6-carboxy-L-lysine <=> N-Acetyl-D-glucosaminyl-N-acetylmuramoyl-L-Ala-D-glutamyl-6-carboxy-L-lysyl-D-alanine + H2O | intracellular | 3.4.17.13 | MetaCyc_GHSQ_2479_MONOMER | -
UDP-N-acetylmuramoyl-L-alanyl-D-glutamyl-6-carboxy-L-lysyl-D-alanyl-D-alanine carboxypeptidase | D-alanine zwitterion + UDP-N-acetylmuramoyl-L-alanyl-D-glutamyl-meso-2,6-diaminoheptanedioate-D-alanine(4-) <=> UDP-N-acetylmuramoyl-L-alanyl-D-glutamyl-6-carboxy-L-lysyl-D-alanyl-D-alanine + H2O | intracellular | 3.4.17.8 | MetaCyc_GHSQ_3146_MONOMER or MetaCyc_GHSQ_3386_MONOMER or MetaCyc_GHSQ_3654_MONOMER | -
MNXR62348_i | a peptidoglycan dimer (meso-diaminopimelate containing) + 2 H2O <=> a peptidoglycan with D,D cross-links (meso-diaminopimelate containing) + 2 D-alanine zwitterion + Undecaprenyl diphosphate | intracellular | 3.4.16.4 | MetaCyc_GHSQ_5443_MONOMER or MetaCyc_GHSQ_3146_MONOMER or MetaCyc_GHSQ_3386_MONOMER or MetaCyc_GHSQ_3654_MONOMER | -
MNXR62358_i | H(+) + a peptidoglycan with D,D cross-link (E. faecium) + 4 D-alanine zwitterion + Undecaprenyl diphosphate <=> 2 a peptidoglycan dimer (E. faeciums) + 3 H2O | intracellular | 3.4.16.4 | MetaCyc_GHSQ_5443_MONOMER or MetaCyc_GHSQ_3146_MONOMER or MetaCyc_GHSQ_3386_MONOMER or MetaCyc_GHSQ_3654_MONOMER | -